Androgen metabolism in Homo sapiens
Subsystem of ecModel (SysBioChalmers/EnzymeConstrained_humanModels), a genome-scale metabolic model of Homo sapiens. It holds 54 reactions and 14 genes.

reaction | equation | compartment | EC | gene rule | PMID
arm_HMR_1973: (arm) | 4-androstene-3,17-dione + H+ + NADPH -> pmet_HMR_1973 | cytosol | - | HSD17B6 or HSD17B1 or HSD17B7 or HSD17B12 or AKR1C3 or HSD17B11 or HSD17B8 | -
HMR_1973No1: (No1) | 4.7893e-05 prot_O14756 [extracellular] + pmet_HMR_1973 [cytosol] -> NADP+ [cytosol] + testosterone [cytosol] | several | - | HSD17B6 | -
arm_HMR_1976: (arm) | H+ + NADPH + testosterone -> pmet_HMR_1976 | cytosol | - | SRD5A3 or SRD5A1 or SRD5A2 | -
HMR_1976No1: (No1) | 5.6632e-07 prot_Q9H8P0 [extracellular] + pmet_HMR_1976 [cytosol] -> 5-alpha-dihydrotestosterone [cytosol] + NADP+ [cytosol] | several | - | SRD5A3 | -
HMR_2025No1: (No1) | 5-alpha-dihydrotestosterone [cytosol] + H+ [cytosol] + sulfate [cytosol] + 4.2867e-05 prot_P08842 [extracellular] -> 5alpha-dihydrotestosterone-sulfate [cytosol] + H2O [cytosol] | several | - | STS | -
HMR_2025_REVNo1: (reversible) (No1) | 5alpha-dihydrotestosterone-sulfate [cytosol] + H2O [cytosol] + 4.2867e-05 prot_P08842 [extracellular] -> 5-alpha-dihydrotestosterone [cytosol] + H+ [cytosol] + sulfate [cytosol] | several | - | STS | -
HMR_2020_REVNo1: (reversible) (No1) | androsterone [cytosol] + H+ [cytosol] + sulfate [cytosol] + 4.2867e-05 prot_P08842 [extracellular] -> androsterone sulfate [cytosol] + H2O [cytosol] | several | - | STS | -
HMR_2020No1: (No1) | androsterone sulfate [cytosol] + H2O [cytosol] + 4.2867e-05 prot_P08842 [extracellular] -> androsterone [cytosol] + H+ [cytosol] + sulfate [cytosol] | several | - | STS | -
HMR_1976No2: (No2) | 5.6632e-07 prot_P18405 [extracellular] + pmet_HMR_1976 [cytosol] -> 5-alpha-dihydrotestosterone [cytosol] + NADP+ [cytosol] | several | - | SRD5A1 | -
HMR_1976No3: (No3) | 5.6632e-07 prot_P31213 [extracellular] + pmet_HMR_1976 [cytosol] -> 5-alpha-dihydrotestosterone [cytosol] + NADP+ [cytosol] | several | - | SRD5A2 | -
HMR_1973No2: (No2) | 4.7893e-05 prot_P14061 [extracellular] + pmet_HMR_1973 [cytosol] -> NADP+ [cytosol] + testosterone [cytosol] | several | - | HSD17B1 | -
HMR_1973No3: (No3) | 0.00038052 prot_P56937 [extracellular] + pmet_HMR_1973 [cytosol] -> NADP+ [cytosol] + testosterone [cytosol] | several | - | HSD17B7 | -
HMR_1973No4: (No4) | 4.7893e-05 prot_Q53GQ0 [extracellular] + pmet_HMR_1973 [cytosol] -> NADP+ [cytosol] + testosterone [cytosol] | several | - | HSD17B12 | -
HMR_1973No5: (No5) | 0.0036075 prot_P42330 [extracellular] + pmet_HMR_1973 [cytosol] -> NADP+ [cytosol] + testosterone [cytosol] | several | - | AKR1C3 | -
HMR_1973No6: (No6) | 4.7893e-05 prot_Q8NBQ5 [extracellular] + pmet_HMR_1973 [cytosol] -> NADP+ [cytosol] + testosterone [cytosol] | several | - | HSD17B11 | -
HMR_1973No7: (No7) | 4.7893e-05 prot_Q92506 [extracellular] + pmet_HMR_1973 [cytosol] -> NADP+ [cytosol] + testosterone [cytosol] | several | - | HSD17B8 | -
arm_HMR_1974: (arm) | 4-androstene-3,17-dione + H+ + NADPH -> pmet_HMR_1974 | endoplasmic reticulum | - | HSD17B6 or HSD17B1 or HSD17B7 or HSD17B12 or AKR1C3 or HSD17B11 or HSD17B8 | -
HMR_1974No1: (No1) | 4.7893e-05 prot_O14756 [extracellular] + pmet_HMR_1974 [endoplasmic reticulum] -> NADP+ [endoplasmic reticulum] + testosterone [endoplasmic reticulum] | several | - | HSD17B6 | -
arm_HMR_1977: (arm) | H+ + NADPH + testosterone -> pmet_HMR_1977 | endoplasmic reticulum | - | SRD5A3 or SRD5A1 or SRD5A2 | -
HMR_1977No1: (No1) | 5.6632e-07 prot_Q9H8P0 [extracellular] + pmet_HMR_1977 [endoplasmic reticulum] -> 5-alpha-dihydrotestosterone [endoplasmic reticulum] + NADP+ [endoplasmic reticulum] | several | - | SRD5A3 | -
HMR_1977No2: (No2) | 5.6632e-07 prot_P18405 [extracellular] + pmet_HMR_1977 [endoplasmic reticulum] -> 5-alpha-dihydrotestosterone [endoplasmic reticulum] + NADP+ [endoplasmic reticulum] | several | - | SRD5A1 | -
HMR_1977No3: (No3) | 5.6632e-07 prot_P31213 [extracellular] + pmet_HMR_1977 [endoplasmic reticulum] -> 5-alpha-dihydrotestosterone [endoplasmic reticulum] + NADP+ [endoplasmic reticulum] | several | - | SRD5A2 | -
HMR_1974No2: (No2) | 4.7893e-05 prot_P14061 [extracellular] + pmet_HMR_1974 [endoplasmic reticulum] -> NADP+ [endoplasmic reticulum] + testosterone [endoplasmic reticulum] | several | - | HSD17B1 | -
HMR_1974No3: (No3) | 0.00038052 prot_P56937 [extracellular] + pmet_HMR_1974 [endoplasmic reticulum] -> NADP+ [endoplasmic reticulum] + testosterone [endoplasmic reticulum] | several | - | HSD17B7 | -
HMR_1974No4: (No4) | 4.7893e-05 prot_Q53GQ0 [extracellular] + pmet_HMR_1974 [endoplasmic reticulum] -> NADP+ [endoplasmic reticulum] + testosterone [endoplasmic reticulum] | several | - | HSD17B12 | -
HMR_1974No5: (No5) | 0.0036075 prot_P42330 [extracellular] + pmet_HMR_1974 [endoplasmic reticulum] -> NADP+ [endoplasmic reticulum] + testosterone [endoplasmic reticulum] | several | - | AKR1C3 | -
HMR_1974No6: (No6) | 4.7893e-05 prot_Q8NBQ5 [extracellular] + pmet_HMR_1974 [endoplasmic reticulum] -> NADP+ [endoplasmic reticulum] + testosterone [endoplasmic reticulum] | several | - | HSD17B11 | -
HMR_1974No7: (No7) | 4.7893e-05 prot_Q92506 [extracellular] + pmet_HMR_1974 [endoplasmic reticulum] -> NADP+ [endoplasmic reticulum] + testosterone [endoplasmic reticulum] | several | - | HSD17B8 | -
HMR_2014No1: (No1) | 4-androstene-3,17-dione [cytosol] + H+ [cytosol] + NADPH [cytosol] + 0.0027778 prot_P51857 [extracellular] -> 5alpha-androstane-3,17-dione [cytosol] + NADP+ [cytosol] | several | - | AKR1D1 | -
arm_HMR_2016: (arm) | 5alpha-androstane-3,17-dione + H+ + NADH -> pmet_HMR_2016 | cytosol | - | AKR1C2 or AKR1C1 or AKR1C3 | -
HMR_2016No1: (No1) | 5.4466e-07 prot_P52895 [extracellular] + pmet_HMR_2016 [cytosol] -> androsterone [cytosol] + NAD+ [cytosol] | several | - | AKR1C2 | -
HMR_2016No2: (No2) | 0.00047483 prot_Q04828 [extracellular] + pmet_HMR_2016 [cytosol] -> androsterone [cytosol] + NAD+ [cytosol] | several | - | AKR1C1 | -
HMR_2016No3: (No3) | 5.4466e-07 prot_P42330 [extracellular] + pmet_HMR_2016 [cytosol] -> androsterone [cytosol] + NAD+ [cytosol] | several | - | AKR1C3 | -
arm_HMR_2018: (arm) | 5alpha-androstane-3,17-dione + H+ + NADPH -> pmet_HMR_2018 | cytosol | - | AKR1C2 or AKR1C1 or AKR1C3 | -
HMR_2018No1: (No1) | 1.5518e-06 prot_P52895 [extracellular] + pmet_HMR_2018 [cytosol] -> androsterone [cytosol] + NADP+ [cytosol] | several | - | AKR1C2 | -
HMR_2018No2: (No2) | 0.00019425 prot_Q04828 [extracellular] + pmet_HMR_2018 [cytosol] -> androsterone [cytosol] + NADP+ [cytosol] | several | - | AKR1C1 | -
HMR_2018No3: (No3) | 1.5518e-06 prot_P42330 [extracellular] + pmet_HMR_2018 [cytosol] -> androsterone [cytosol] + NADP+ [cytosol] | several | - | AKR1C3 | -
HMR_2014_REVNo1: (reversible) (No1) | 5alpha-androstane-3,17-dione [cytosol] + NADP+ [cytosol] + 0.0014245 prot_P51857 [extracellular] -> 4-androstene-3,17-dione [cytosol] + H+ [cytosol] + NADPH [cytosol] | several | - | AKR1D1 | -
arm_HMR_2015: (arm) | 4-androstene-3,17-dione + H+ + NADPH -> pmet_HMR_2015 | endoplasmic reticulum | - | SRD5A3 or SRD5A1 or SRD5A2 | -
HMR_2015No1: (No1) | 5.6632e-07 prot_Q9H8P0 [extracellular] + pmet_HMR_2015 [endoplasmic reticulum] -> 5alpha-androstane-3,17-dione [endoplasmic reticulum] + NADP+ [endoplasmic reticulum] | several | - | SRD5A3 | -
arm_HMR_2017: (arm) | 5alpha-androstane-3,17-dione + H+ + NADH -> pmet_HMR_2017 | endoplasmic reticulum | - | AKR1C2 or AKR1C1 or AKR1C3 | -
HMR_2017No1: (No1) | 5.4466e-07 prot_P52895 [extracellular] + pmet_HMR_2017 [endoplasmic reticulum] -> androsterone [endoplasmic reticulum] + NAD+ [endoplasmic reticulum] | several | - | AKR1C2 | -
HMR_2017No2: (No2) | 0.00047483 prot_Q04828 [extracellular] + pmet_HMR_2017 [endoplasmic reticulum] -> androsterone [endoplasmic reticulum] + NAD+ [endoplasmic reticulum] | several | - | AKR1C1 | -
HMR_2017No3: (No3) | 5.4466e-07 prot_P42330 [extracellular] + pmet_HMR_2017 [endoplasmic reticulum] -> androsterone [endoplasmic reticulum] + NAD+ [endoplasmic reticulum] | several | - | AKR1C3 | -
arm_HMR_2019: (arm) | 5alpha-androstane-3,17-dione + H+ + NADPH -> pmet_HMR_2019 | endoplasmic reticulum | - | AKR1C2 or AKR1C1 or AKR1C3 | -
HMR_2019No1: (No1) | 1.5518e-06 prot_P52895 [extracellular] + pmet_HMR_2019 [endoplasmic reticulum] -> androsterone [endoplasmic reticulum] + NADP+ [endoplasmic reticulum] | several | - | AKR1C2 | -
HMR_2019No2: (No2) | 0.00019425 prot_Q04828 [extracellular] + pmet_HMR_2019 [endoplasmic reticulum] -> androsterone [endoplasmic reticulum] + NADP+ [endoplasmic reticulum] | several | - | AKR1C1 | -
HMR_2019No3: (No3) | 1.5518e-06 prot_P42330 [extracellular] + pmet_HMR_2019 [endoplasmic reticulum] -> androsterone [endoplasmic reticulum] + NADP+ [endoplasmic reticulum] | several | - | AKR1C3 | -
arm_HMR_2015_REV: (reversible) (arm) | 5alpha-androstane-3,17-dione + NADP+ -> pmet_HMR_2015_REV | endoplasmic reticulum | - | SRD5A3 or SRD5A1 or SRD5A2 | -
HMR_2015_REVNo1: (reversible) (No1) | 5.6632e-07 prot_Q9H8P0 [extracellular] + pmet_HMR_2015_REV [endoplasmic reticulum] -> 4-androstene-3,17-dione [endoplasmic reticulum] + H+ [endoplasmic reticulum] + NADPH [endoplasmic reticulum] | several | - | SRD5A3 | -
HMR_2015_REVNo2: (reversible) (No2) | 5.6632e-07 prot_P18405 [extracellular] + pmet_HMR_2015_REV [endoplasmic reticulum] -> 4-androstene-3,17-dione [endoplasmic reticulum] + H+ [endoplasmic reticulum] + NADPH [endoplasmic reticulum] | several | - | SRD5A1 | -
HMR_2015_REVNo3: (reversible) (No3) | 5.6632e-07 prot_P31213 [extracellular] + pmet_HMR_2015_REV [endoplasmic reticulum] -> 4-androstene-3,17-dione [endoplasmic reticulum] + H+ [endoplasmic reticulum] + NADPH [endoplasmic reticulum] | several | - | SRD5A2 | -
HMR_2015No2: (No2) | 5.6632e-07 prot_P18405 [extracellular] + pmet_HMR_2015 [endoplasmic reticulum] -> 5alpha-androstane-3,17-dione [endoplasmic reticulum] + NADP+ [endoplasmic reticulum] | several | - | SRD5A1 | -
HMR_2015No3: (No3) | 5.6632e-07 prot_P31213 [extracellular] + pmet_HMR_2015 [endoplasmic reticulum] -> 5alpha-androstane-3,17-dione [endoplasmic reticulum] + NADP+ [endoplasmic reticulum] | several | - | SRD5A2 | -

Genes: HSD17B6, HSD17B1, HSD17B7, HSD17B12, AKR1C3, HSD17B11, HSD17B8, SRD5A3, SRD5A1, SRD5A2, AKR1D1, AKR1C2, AKR1C1, STS